Cardiolipin Biosynthesis CL(10:0/12:0/13:0/19:0) (SMP0176470, PW178162)

Organism: Homo sapiens
Category: Metabolite Pathway / Metabolic

Reactions among these elements:
1. Dihydroxyacetone phosphate + NADH => Glycerol 3-phosphate + NAD; enzyme: Glycerol-3-phosphate dehydrogenase [NAD(+)], cytoplasmic (GPD1)
2. Decanoyl-CoA + Glycerol 3-phosphate => Coenzyme A + LysoPA(10:0/0:0); enzyme: Glycerol-3-phosphate acyltransferase (GPAM), glycerol-3-phosphate acyltransferase
3. LysoPA(10:0/0:0) + Lauroyl-CoA => Coenzyme A + PA(10:0/12:0); enzyme: 1-Acyl-sn-glycerol-3-phosphate acyltransferase epsilon

Proteins:
Glycerol-3-phosphate dehydrogenase [NAD(+)], cytoplasmic (GPD1, P21695); 1-Acyl-sn-glycerol-3-phosphate acyltransferase epsilon (AGPAT5, Q9NUQ2); Phosphatidate cytidylyltransferase 2 (CDS2, O95674); CDP-diacylglycerol--glycerol-3-phosphate 3-phosphatidyltransferase, mitochondrial (PGS1, Q32NB8); Phosphatidylglycerophosphatase and protein-tyrosine phosphatase 1 (PTPMT1, Q8WUK0); Cardiolipin synthase (CRLS1, Q9UJA2); Glycerol-3-phosphate acyltransferase

Genes in the diagram:
GPAM

Metabolites:
CDP-DG(10:0/12:0); Coenzyme A; Cytidine monophosphate; Cytidine triphosphate; Decanoyl-CoA; Dihydroxyacetone phosphate; Glycerol 3-phosphate; Hydrogen Ion; Lauroyl-CoA; LysoPA(10:0/0:0); NAD; NADH; PA(10:0/12:0); PG(16:0/16:0); PGP(10:0/12:0); Phosphate; Pyrophosphate; Water

Description:
Cardiolipin (CL) is an important component of the inner mitochondrial membrane where it constitutes about 20% of the total lipid composition. It is essential for the optimal function of numerous enzymes that are involved in mitochondrial energy metabolism (Wikipedia). Cardiolipin biosynthesis occurs mainly in the mitochondria, but there also exists an alternative synthesis route for CDP-diacylglycerol that takes place in the endoplasmic reticulum. This second route may supplement this pathway. All membrane-localized enzymes are coloured dark green in the image. First, dihydroxyacetone phosphate (or glycerone phosphate) from glycolysis is used by the cytosolic enzyme glycerol-3-phosphate dehydrogenase [NAD(+)] to synthesize sn-glycerol 3-phosphate. Second, the mitochondrial outer membrane enzyme glycerol-3-phosphate acyltransferase esterifies an acyl-group to the sn-1 position of sn-glycerol 3-phosphate to form 1-acyl-sn-glycerol 3-phosphate (lysophosphatidic acid or LPA). Third, the enzyme 1-acyl-sn-glycerol-3-phosphate acyltransferase converts LPA into phosphatidic acid (PA or 1,2-diacyl-sn-glycerol 3-phosphate) by esterifying an acyl-group to the sn-2 position of the glycerol backbone. PA is then transferred to the inner mitochondrial membrane to continue cardiolipin synthesis. Fourth, magnesium-dependent phosphatidate cytidylyltransferase catalyzes the conversion of PA into CDP-diacylglycerol. Fifth, CDP-diacylglycerol--glycerol-3-phosphate 3-phosphatidyltransferase synthesizes phosphatidylglycerophosphate (PGP). Sixth, phosphatidylglycerophosphatase and protein-tyrosine phosphatase dephosphorylates PGP to form phosphatidylglycerol (PG). Last, cardiolipin synthase catalyzes the synthesis of cardiolipin by transferring a phosphatidyl group from a second CDP-diacylglycerol to PG. It requires a divalent metal cation cofactor.

References:
PMID 16678169, PMID 21173190, PMID 22409430, PMID 16460752, PMID 24549054, PMID 7772607, PMID 14702039, PMID 17974005